One subsystem of SRR9205993.asm1 (Gibbons-Lab/2021_microbiome_course_data), a genome-scale metabolic model of an organism or community that the file does not name: 3 reactions and 2 genes.
The model file names no subsystems; reactions are grouped by the subsystem or pathway that their identifiers have in BiGG, VMH, KEGG or MetaCyc, so a group may be only a fragment of its pathway.

reaction | equation | compartment | EC | gene rule | PMID
Pyridoxamine-pyruvic transaminase | Pyridoxamine + Pyruvate <-> L-Alanine + Pyridoxal | cytosol | - | - | -
Pyridoxine:NADP+ 4-oxidoreductase | H+ + Nicotinamide adenine dinucleotide phosphate - reduced + Pyridoxal -> Nicotinamide adenine dinucleotide phosphate + Pyridoxine | cytosol | 1.1.1.65 | k141_5_19 | -
Pyridoxine oxidase | O2 + Pyridoxine -> Hydrogen peroxide + Pyridoxal | cytosol | 1.1.3.12, 1.4.3.5 | k141_12_23 | -

Subsystem: Vitamin B6 metabolism